Glutamate metabolism in Homo sapiens
Subsystem of DU_145_Zielinski_2017_core (PhysiCelldFBA/dfba_sbml_models), a genome-scale metabolic model of Homo sapiens. It holds 4 reactions and 6 genes.
The model file names no subsystems; reactions are grouped by the subsystem or pathway that their identifiers have in BiGG, VMH, KEGG or MetaCyc, so a group may be only a fragment of its pathway.

reaction | equation | compartment | EC | gene rule | PMID
CBPSam: carbamoyl-phosphate synthase (ammonia) (mitochondria | 2 ATP + Bicarbonate + Ammonium → 2 ADP + Carbamoyl phosphate + 2 H+ + Phosphate | mitochondrion | 6.3.4.16, 6.3.5.5 | CPS1 or CPS1 | -
GLUNm: glutaminase (mitochondrial) | L-Glutamine + H2O → L-Glutamate + Ammonium | mitochondrion | 1.4.1.13, 1.4.7.1, 3.5.1.2 | GLS or GLS2 or GLS2 | -
GLUDym: glutamate dehydrogenase (NADP), mitochondrial | L-Glutamate + H2O + NADP+ → 2-Oxoglutarate + H+ + NADPH + Ammonium | mitochondrion | 1.4.1.13, 1.4.1.3, 1.4.1.4 | GLUD2 or GLUD1 | -
P5CDm: 1-pyrroline-5-carboxylate dehydrogenase, mitochondrial | 1-Pyrroline-5-carboxylate + 2 H2O + NADP+ → L-Glutamate + H+ + NADPH | mitochondrion | 1.2.1.88, 1.5.1.12 | ALDH4A1 or ALDH4A1 | -